One subsystem of AGORA2 Salmonella enterica subsp enterica serovar Newport str CVM 19567, a genome-scale metabolic model of Salmonella enterica subsp enterica serovar Newport str CVM 19567, version 2.01: 32 reactions and 52 genes.

reaction | equation | compartment | EC | gene rule | PMID
5-dehydro-D-gluconate reductase | 5-Dehydro-D-gluconate + proton + Nicotinamide adenine dinucleotide phosphate - reduced ⇌ D-gluconate + Nicotinamide adenine dinucleotide phosphate | cytosol | 1.1.1.69 | SEEN567_RS25065 or WP_000998688.1 | -
D-Glucono-1,5-lactone lactonohydrolase | Gluconolactone + Water ⇌ D-gluconate + proton | cytosol | 3.1.1.17 | WP_000632386.1 | -
Gluconate dehydratase | D-gluconate → 2-Dehydro-3-deoxy-D-gluconate + Water | cytosol | 4.2.1.39 | SEEN567_RS41935 or WP_001273723.1 | -
gluconokinase | ATP + D-gluconate → 6-Phospho-D-gluconate + ADP + proton | cytosol | 2.7.1.12 | (SEEN567_RS37170 or SEEN567_RS25075 or WP_000108342.1) or (SEEN567_RS25075 or WP_000108342.1 or SEEN567_RS37170) | -
6-phosphogluconate dehydratase | 6-Phospho-D-gluconate → 2-Dehydro-3-deoxy-D-gluconate 6-phosphate + Water | cytosol | 4.2.1.12 | 796735.3.1050_2.peg | -
2-dehydro-3-deoxy-phosphogluconate aldolase | 2-Dehydro-3-deoxy-D-gluconate 6-phosphate → Glyceraldehyde 3-phosphate + Pyruvate | cytosol | 4.1.2.14 | - | -
Transaldolase | Glyceraldehyde 3-phosphate + Sedoheptulose 7-phosphate ⇌ D-Erythrose 4-phosphate + D-Fructose 6-phosphate | cytosol | 2.2.1.2 | 796735.3.4101_41.peg or 796735.3.467_41.peg | -
Sedoheptulose 1,7-bisphosphate D-glyceraldehyde-3-phosphate-lyase | Sedoheptulose 1,7-bisphosphate ⇌ Dihydroxyacetone phosphate + D-Erythrose 4-phosphate | cytosol | 4.1.2.13 | SEEN567_RS30290 or SEEN567_RS27065 | -
Transketolase | D-Erythrose 4-phosphate + D-xylulose 5-phosphate(2-) ⇌ D-Fructose 6-phosphate + Glyceraldehyde 3-phosphate | cytosol | 2.2.1.1 | 796735.3.1501_42.peg or 796735.3.4100_42.peg or 796735.3.4230_44.peg or 796735.3.4231_43.peg | -
D-xylulose-5-phosphate:thiamin diphosphate glycolaldehydetransferase | proton + Thiamine diphosphate + D-xylulose 5-phosphate(2-) ⇌ alpha,beta-Dihydroxyethyl-ThDP + Glyceraldehyde 3-phosphate | cytosol | - | WP_000006777.1 | -
Transketolase | alpha-D-Ribose 5-phosphate + D-xylulose 5-phosphate(2-) ⇌ Glyceraldehyde 3-phosphate + Sedoheptulose 7-phosphate | cytosol | 2.2.1.1 | 796735.3.1501_42.peg or 796735.3.4100_42.peg or 796735.3.4230_44.peg or 796735.3.4231_43.peg | -
ATPSedoheptulose 7-phosphate 1-phosphotransferase | ATP + Sedoheptulose 7-phosphate → ADP + proton + Sedoheptulose 1,7-bisphosphate | cytosol | 2.7.1.11 | SEEN567_RS44135 | -
Phosphogluconate Dehydrogenase | 6-Phospho-D-gluconate + Nicotinamide adenine dinucleotide phosphate → Carbon dioxide + Nicotinamide adenine dinucleotide phosphate - reduced + D-ribulose 5-phosphate(2-) | cytosol | 1.1.1.351, 1.1.1.44 | 796735.3.846_18.peg | -
Ribulose 5-Phosphate 3-Epimerase | D-ribulose 5-phosphate(2-) ⇌ D-xylulose 5-phosphate(2-) | cytosol | 5.1.3.1 | (SEEN567_RS37425 or WP_000816284.1 or SEEN567_RS44055) or (WP_001533109.1 or SEEN567_RS27285) | -
Ribose-5-Phosphate Isomerase | alpha-D-Ribose 5-phosphate ⇌ D-ribulose 5-phosphate(2-) | cytosol | 5.3.1.6 | SEEN567_RS30265 or WP_000189741.1 | -
Deoxyribokinase | ATP + 2-deoxy-D-ribose → 2-deoxy-D-ribose 5-phosphate(2-) + ADP + proton | cytosol | 2.7.1.15 | WP_001520529.1 or SEEN567_RS29255 or WP_000844728.1 or WP_000350272.1 or SEEN567_RS42400 | -
Deoxyribose-Phosphate Aldolase | 2-deoxy-D-ribose 5-phosphate(2-) → Acetaldehyde + Glyceraldehyde 3-phosphate | cytosol | 4.1.2.4 | - | -
2-Deoxy-D-Ribose 1-Phosphate 1, 5-Phosphomutase Ec:5.4.2.7 | 2-Deoxy-D-ribose 1-phosphate ⇌ 2-deoxy-D-ribose 5-phosphate(2-) | cytosol | 5.4.2.7 | (SEEN567_RS25480 or WP_000816454.1) or SEEN567_RS24430 | -
glucose 6-phosphate dehydrogenase | D-Glucose 6-phosphate + Nicotinamide adenine dinucleotide phosphate → 6-phospho-D-glucono-1,5-lactone + proton + Nicotinamide adenine dinucleotide phosphate - reduced | cytosol | - | SEEN567_RS28335 or (WP_000240837.1 or WP_000301711.1) | -
6-Phosphogluconolactonase | 6-phospho-D-glucono-1,5-lactone + Water → 6-Phospho-D-gluconate + proton | cytosol | 3.1.1.31 | 796735.3.3124_32.peg | -
Glucose dehydrogenase (ubiquinone-8 as acceptor), periplasmatic | D-glucose [periplasm] + Water [periplasm] + Ubiquinone-8 [cytosol] → D-gluconate [periplasm] + proton [periplasm] + Ubiquinol-8 [cytosol] | several | - | - | -
beta-D-Glucose:quinone 1-oxoreductase (menaquinone) | beta D-glucose + Menaquinone 8 ⇌ Gluconolactone + Menaquinol 8 | cytosol | - | 796735.3.3043_17.peg or 796735.3.650_17.peg | -
beta-D-Glucose:quinone 1-oxoreductase (ubiquinone), irreversible | beta D-glucose + Ubiquinone-8 → Gluconolactone + Ubiquinol-8 | cytosol | - | 796735.3.3043_17.peg or 796735.3.650_17.peg | -
ATP:Sedoheptulose 1-Phosphotransferase | Sedoheptulose + ATP ⇌ Sedoheptulose 1-phosphate + ADP + proton | cytosol | 2.7.1.3 | SEEN567_RS23490 | -
L-idonate 5-dehydrogenase | 5-Dehydro-D-gluconate + proton + Nicotinamide adenine dinucleotide - reduced ⇌ L-Idonate + Nicotinamide adenine dinucleotide | cytosol | 1.1.1.264 | (WP_000453349.1 or SEEN567_RS25070) or (WP_000453349.1 or SEEN567_RS25070) | -
L-indonate 5-dehydrogenase (NADP) | 5-Dehydro-D-gluconate + proton + Nicotinamide adenine dinucleotide phosphate - reduced → L-Idonate + Nicotinamide adenine dinucleotide phosphate | cytosol | 1.1.1.264 | (SEEN567_RS25070 or WP_000453349.1) or (WP_000453349.1 or SEEN567_RS25070) | -
Phosphopentomutase | alpha-D-Ribose 1-phosphate ⇌ alpha-D-Ribose 5-phosphate | cytosol | 5.4.2.-, 5.4.2.2, 5.4.2.7 | (WP_000816454.1 or SEEN567_RS25480) or SEEN567_RS24430 | -
Phosphoribosylpyrophosphate Synthetase | ATP + alpha-D-Ribose 5-phosphate ⇌ AMP + proton + 5-Phospho-alpha-D-ribose 1-diphosphate | cytosol | 2.7.6.1 | (SEEN567_RS28860 or WP_001518537.1) or WP_000226842.1 | -
Ribokinase | ATP + D-ribose → ADP + proton + alpha-D-Ribose 5-phosphate | cytosol | 2.7.1.15 | WP_001520529.1 or SEEN567_RS29255 or WP_000844728.1 or WP_000350272.1 or SEEN567_RS42400 | -
D-Ribulokinase | ATP + D-ribulose → ADP + proton + D-ribulose 5-phosphate(2-) | cytosol | 2.7.1.47 | (WP_000951820.1 or SEEN567_RS26130) or (SEEN567_RS27035 or WP_001182158.1) | -
L-ribulokinase (L-ribulose) | ATP + L-Ribulose → ADP + proton + L-Ribulose 5-phosphate | cytosol | 2.7.1.16 | SEEN567_RS26130 or WP_000951820.1 | -
Xylulokinase | ATP + D-xylulose → ADP + proton + D-xylulose 5-phosphate(2-) | cytosol | 2.7.1.17 | SEEN567_RS36600 | -

Subsystem: Pentose phosphate pathway